Metabolic pathways - Pseudomonas lundensis (part 4 of 8)
KEGG pathway plq01100
Organism: Pseudomonas lundensis (Prokaryotes > Bacteria > other Gammaproteobacteria > Pseudomonas)
The steps and any description are KEGG's general ones. This genome's genes are matched to them by orthology.

[Arginine biosynthesis, ornithine => arginine (module M00844, complete in this genome)]
(1) Carbamoyl phosphate + L-Ornithine <=> L-Citrulline. Carbamoyl phosphate + L-Ornithine <=> Orthophosphate + L-Citrulline (R01398, EC 2.1.3.3). Catalysed by ornithine carbamoyltransferase: AA042_04865, AA042_16185.
(2) L-Citrulline + L-Aspartate <=> N-(L-Arginino)succinate. ATP + L-Citrulline + L-Aspartate <=> AMP + Diphosphate + N-(L-Arginino)succinate (R01954, EC 6.3.4.5). Catalysed by argininosuccinate synthase: AA042_04825.
(3) N-(L-Arginino)succinate <=> L-Arginine + Fumarate. N-(L-Arginino)succinate <=> Fumarate + L-Arginine (R01086, EC 4.3.2.1). Catalysed by argininosuccinate lyase: AA042_11030.

[UDP-QuiNAc biosynthesis, UDP-GlcNAc => UDP-QuiNAc (module M01009, complete in this genome)]
(1) UDP-N-acetyl-alpha-D-glucosamine <=> UDP-2-acetamido-4-dehydro-2,6-dideoxyglucose. UDP-N-acetyl-alpha-D-glucosamine <=> UDP-2-acetamido-4-dehydro-2,6-dideoxyglucose + H2O (R10266, EC 4.2.1.135). Catalysed by UDP-N-acetylglucosamine 4,6-dehydratase: AA042_01800.
(2) UDP-2-acetamido-4-dehydro-2,6-dideoxyglucose <=> UDP-2-acetamido-2,6-dideoxy-alpha-D-glucose. UDP-2-acetamido-4-dehydro-2,6-dideoxyglucose + NADPH + H+ <=> UDP-2-acetamido-2,6-dideoxy-alpha-D-glucose + NADP+ (R12556, EC 1.1.1.426). Catalysed by UDP-N-acetyl-alpha-D-quinovosamine dehydrogenase: AA042_01810. Alternatively: UDP-2-acetamido-4-dehydro-2,6-dideoxyglucose + NADH + H+ <=> UDP-2-acetamido-2,6-dideoxy-alpha-D-glucose + NAD+ (R12760, EC 1.1.1.426). Catalysed by UDP-N-acetyl-alpha-D-quinovosamine dehydrogenase: AA042_01810.

[GDP-Man biosynthesis, Fru-6P => GDP-Man (module M01000, complete in this genome)]
(1) D-Fructose 6-phosphate <=> D-Mannose 6-phosphate. D-Mannose 6-phosphate <=> D-Fructose 6-phosphate (R00772, EC 5.3.1.8). Catalysed by mannose-1-phosphate guanylyltransferase / mannose-6-phosphate isomerase: AA042_03050.
(2) D-Mannose 6-phosphate <=> D-Mannose 1-phosphate (R01818, EC 5.4.2.8). Catalysed by phosphomannomutase / phosphoglucomutase: AA042_09825.
(3) D-Mannose 1-phosphate <=> GDP-mannose. GTP + D-Mannose 1-phosphate <=> Diphosphate + GDP-mannose (R00885, EC 2.7.7.13). Catalysed by mannose-1-phosphate guanylyltransferase: AA042_01820; mannose-1-phosphate guanylyltransferase / mannose-6-phosphate isomerase: AA042_03050.

[Cysteine biosynthesis, serine => cysteine (module M00021, complete in this genome)]
(1) L-Serine <=> O-Acetyl-L-serine. L-Serine + Acetyl-CoA <=> O-Acetyl-L-serine + CoA (R00586, EC 2.3.1.30). Catalysed by serine O-acetyltransferase: AA042_05360, AA042_09305.
(2) O-Acetyl-L-serine + Hydrogen sulfide <=> L-Cysteine. O-Acetyl-L-serine + Hydrogen sulfide <=> L-Cysteine + Acetate (R00897, EC 2.5.1.47). Catalysed by cysteine synthase: AA042_17820.

[Glutathione biosynthesis, glutamate => glutathione (module M00118, complete in this genome)]
(1) L-Glutamate <=> gamma-L-Glutamyl-L-cysteine. ATP + L-Glutamate + L-Cysteine <=> ADP + Orthophosphate + gamma-L-Glutamyl-L-cysteine (R00894, EC 6.3.2.2). Catalysed by glutamate---cysteine ligase: AA042_11695.
(2) gamma-L-Glutamyl-L-cysteine <=> Glutathione. ATP + gamma-L-Glutamyl-L-cysteine + Glycine <=> ADP + Orthophosphate + Glutathione (R00497, EC 6.3.2.3). Catalysed by glutathione synthase: AA042_08735.

[Proline degradation, proline => glutamate (module M00970, complete in this genome)]
(1) L-Proline <=> (S)-1-Pyrroline-5-carboxylate. L-Proline + Quinone <=> (S)-1-Pyrroline-5-carboxylate + Hydroquinone (R01253, EC 1.5.5.2). Catalysed by RHH-type transcriptional regulator, proline utilization regulon repressor / proline dehydrogenase / delta 1-pyrroline-5-carboxylate dehydrogenase: putA (AA042_12270).
(2) (S)-1-Pyrroline-5-carboxylate <=> L-Glutamate 5-semialdehyde. L-Glutamate 5-semialdehyde <=> (S)-1-Pyrroline-5-carboxylate + H2O (R03314). Non-enzymatic.
(3) L-Glutamate 5-semialdehyde <=> L-Glutamate. L-Glutamate 5-semialdehyde + NADP+ + H2O <=> L-Glutamate + NADPH + H+ (R13148, EC 1.2.1.88). Catalysed by RHH-type transcriptional regulator, proline utilization regulon repressor / proline dehydrogenase / delta 1-pyrroline-5-carboxylate dehydrogenase: putA.

[GDP-L-Fuc biosynthesis, GDP-Man => GDP-L-Fuc (module M01016, complete in this genome)]
(1) GDP-mannose <=> GDP-4-dehydro-6-deoxy-D-mannose. GDP-mannose <=> GDP-4-dehydro-6-deoxy-D-mannose + H2O (R00888, EC 4.2.1.47). Catalysed by GDPmannose 4,6-dehydratase: AA042_01835.
(2) GDP-4-dehydro-6-deoxy-D-mannose <=> GDP-L-fucose. GDP-L-fucose + NADP+ <=> GDP-4-dehydro-6-deoxy-D-mannose + NADPH + H+ (R05692, EC 1.1.1.271). Catalysed by GDP-L-fucose synthase: AA042_01830.

[Tetrahydrofolate biosynthesis, GTP => THF (module M00126, partly present)]
(1) GTP <=> Formamidopyrimidine nucleoside triphosphate. Reaction R00428 (AA042_14900, AA042_18575, AA042_10575), as in step 1 of module M00988.
(2) Formamidopyrimidine nucleoside triphosphate <=> 2,5-Diaminopyrimidine nucleoside triphosphate. Reaction R05046 (AA042_14900, AA042_18575, AA042_10575), as in step 2 of module M00988.
(3) 2,5-Diaminopyrimidine nucleoside triphosphate <=> 2,5-Diamino-6-(5'-triphosphoryl-3',4'-trihydroxy-2'-oxopentyl)-amino-4-oxopyrimidine. Reaction R05048 (AA042_14900, AA042_18575, AA042_10575), as in step 3 of module M00988.
(4) 2,5-Diamino-6-(5'-triphosphoryl-3',4'-trihydroxy-2'-oxopentyl)-amino-4-oxopyrimidine <=> 7,8-Dihydroneopterin 3'-triphosphate. Reaction R04639 (AA042_14900, AA042_18575, AA042_10575), as in step 4 of module M00988.
(5) 7,8-Dihydroneopterin 3'-triphosphate <=> Dihydroneopterin phosphate. Reaction R04638. No gene is listed for this step.
(6) Dihydroneopterin phosphate <=> 7,8-Dihydroneopterin. Reaction R04621. No gene is listed for this step.
Alternative to steps 5-6: 7,8-Dihydroneopterin 3'-triphosphate <=> 7,8-Dihydroneopterin. 7,8-Dihydroneopterin 3'-triphosphate + 3 H2O <=> 7,8-Dihydroneopterin + 3 Orthophosphate (R04620, EC 3.1.3.1). Catalysed by alkaline phosphatase D: AA042_12300.
(7) 7,8-Dihydroneopterin <=> 6-(Hydroxymethyl)-7,8-dihydropterin. 7,8-Dihydroneopterin <=> Glycolaldehyde + 6-(Hydroxymethyl)-7,8-dihydropterin (R03504, EC 4.1.2.25). Catalysed by 7,8-dihydroneopterin aldolase/epimerase/oxygenase: AA042_07805.
(8) 6-(Hydroxymethyl)-7,8-dihydropterin <=> 6-Hydroxymethyl-7,8-dihydropterin diphosphate. ATP + 6-(Hydroxymethyl)-7,8-dihydropterin <=> AMP + 6-Hydroxymethyl-7,8-dihydropterin diphosphate (R03503, EC 2.7.6.3). Catalysed by 2-amino-4-hydroxy-6-hydroxymethyldihydropteridine diphosphokinase: AA042_07800.
(9) From the product of step 7: 6-(Hydroxymethyl)-7,8-dihydropterin <=> Dihydropteroate. 6-(Hydroxymethyl)-7,8-dihydropterin + 4-Aminobenzoate <=> Dihydropteroate + H2O (R03066, EC 2.5.1.15). Catalysed by dihydropteroate synthase: AA042_13985.
(10) From the product of step 8: 6-Hydroxymethyl-7,8-dihydropterin diphosphate <=> Dihydropteroate. 6-Hydroxymethyl-7,8-dihydropterin diphosphate + 4-Aminobenzoate <=> Diphosphate + Dihydropteroate (R03067, EC 2.5.1.15). Catalysed by dihydropteroate synthase: AA042_13985.
(11) Dihydropteroate <=> Dihydrofolate. ATP + Dihydropteroate + L-Glutamate <=> ADP + Orthophosphate + Dihydrofolate (R02237, EC 6.3.2.12, 6.3.2.17). Catalysed by dihydrofolate synthase / folylpolyglutamate synthase: AA042_19440.
(12) Dihydrofolate <=> Tetrahydrofolate. Tetrahydrofolate + NAD+ <=> Dihydrofolate + NADH + H+ (R00936, EC 1.5.1.3). Catalysed by dihydromonapterin reductase / dihydrofolate reductase: AA042_14905. Alternatively: Tetrahydrofolate + NADP+ <=> Dihydrofolate + NADPH + H+ (R00939, EC 1.5.1.3). Catalysed by dihydromonapterin reductase / dihydrofolate reductase: AA042_14905.

[Heme biosynthesis, plants and bacteria, glutamate => heme (module M00121, partly present)]
(1) L-Glutamate <=> L-Glutamyl-tRNA(Glu). tRNA(Glu) + L-Glutamate + ATP <=> L-Glutamyl-tRNA(Glu) + Diphosphate + AMP (R05578, EC 6.1.1.17). Catalysed by glutamyl-tRNA synthetase: AA042_01120.
(2) L-Glutamyl-tRNA(Glu) <=> (S)-4-Amino-5-oxopentanoate. L-Glutamyl-tRNA(Glu) + NADPH + H+ <=> (S)-4-Amino-5-oxopentanoate + tRNA(Glu) + NADP+ (R04109, EC 1.2.1.70). Catalysed by glutamyl-tRNA reductase: AA042_14480.
(3) (S)-4-Amino-5-oxopentanoate <=> 5-Aminolevulinate. 5-Aminolevulinate <=> (S)-4-Amino-5-oxopentanoate (R02272, EC 5.4.3.8). Catalysed by glutamate-1-semialdehyde 2,1-aminomutase: AA042_06695.
(4) 5-Aminolevulinate <=> Porphobilinogen. 2 5-Aminolevulinate <=> Porphobilinogen + 2 H2O (R00036, EC 4.2.1.24). Catalysed by porphobilinogen synthase: AA042_20915.
(5) Porphobilinogen <=> Hydroxymethylbilane. 4 Porphobilinogen + H2O <=> Hydroxymethylbilane + 4 Ammonia (R00084, EC 2.5.1.61). Catalysed by hydroxymethylbilane synthase: AA042_11040.
(6) Hydroxymethylbilane <=> Uroporphyrinogen III. Reaction R03165. No gene is listed for this step.
(7) Uroporphyrinogen III <=> Coproporphyrinogen III. Uroporphyrinogen III <=> Coproporphyrinogen III + 4 CO2 (R03197, EC 4.1.1.37). Catalysed by uroporphyrinogen decarboxylase: AA042_12020.
(8) Coproporphyrinogen III <=> Protoporphyrinogen IX. Coproporphyrinogen III + Oxygen <=> Protoporphyrinogen IX + 2 CO2 + 2 H2O (R03220, EC 1.3.3.3). Catalysed by coproporphyrinogen III oxidase: AA042_10285. Alternatively: Coproporphyrinogen III + 2 S-Adenosyl-L-methionine <=> Protoporphyrinogen IX + 2 CO2 + 2 L-Methionine + 2 5'-Deoxyadenosine (R06895, EC 1.3.98.3). Catalysed by oxygen-independent coproporphyrinogen III oxidase: AA042_01660.
(9) Protoporphyrinogen IX <=> Protoporphyrin. Protoporphyrinogen IX + 3 Acceptor <=> Protoporphyrin + 3 Reduced acceptor (R12605, EC 1.3.99.-). Catalysed by protoporphyrinogen IX oxidase: AA042_07610.
(10) Protoporphyrin <=> Heme. Protoporphyrin + Fe2+ <=> Heme + 2 H+ (R00310, EC 4.98.1.1). Catalysed by protoporphyrin/coproporphyrin ferrochelatase: AA042_14565.

[Reductive citrate cycle (Arnon-Buchanan cycle) (module M00173, partly present)]
(1) Acetyl-CoA <=> Pyruvate. Reaction R01196 or R10866. No gene is listed for this step.
(2) Pyruvate <=> Phosphoenolpyruvate. ATP + Pyruvate + H2O <=> AMP + Phosphoenolpyruvate + Orthophosphate (R00199, EC 2.7.9.2). Catalysed by pyruvate, water dikinase: AA042_03735.
(3) Phosphoenolpyruvate <=> Oxaloacetate. Orthophosphate + Oxaloacetate <=> H2O + Phosphoenolpyruvate + CO2 (R00345, EC 4.1.1.31). Catalysed by phosphoenolpyruvate carboxylase: AA042_15660.
Alternative to steps 2-3: Pyruvate <=> Oxaloacetate. ATP + Pyruvate + HCO3- <=> ADP + Orthophosphate + Oxaloacetate (R00344, EC 6.4.1.1). Catalysed by pyruvate carboxylase subunit A: AA042_10655; pyruvate carboxylase subunit B: AA042_10660.
(4) Oxaloacetate <=> (S)-Malate. Reaction R00342. No gene is listed for this step.
(5) (S)-Malate <=> Fumarate. Reaction R01082 (AA042_16885, AA042_02000, aspA), as in step 9 of module M00009.
(6) Fumarate <=> Succinate. Reaction R02164 (AA042_02300, AA042_02295, AA042_02310, AA042_02305), as in step 8 of module M00009.
(7) Succinate <=> Succinyl-CoA. Reaction R00405 (AA042_02270, AA042_02275), as in step 7 of module M00009.
(8) Succinyl-CoA <=> 2-Oxoglutarate. Reaction R01197. No gene is listed for this step.
(9) 2-Oxoglutarate <=> Isocitrate. Reaction R00267 (AA042_02095, AA042_02100), as in step 3 of module M00009.
(10) Isocitrate <=> cis-Aconitate. Reaction R01900 (AA042_17125), as in step 2 of module M00009.
(11) cis-Aconitate <=> Citrate. Reaction R01325 (AA042_17125), as in step 2 of module M00009.
(12) Citrate <=> (3S)-Citryl-CoA. Reaction R01322. No gene is listed for this step.
(13) (3S)-Citryl-CoA <=> Oxaloacetate + Acetyl-CoA. Reaction R00354. No gene is listed for this step.

[Pimeloyl-ACP biosynthesis, BioC-BioH pathway, malonyl-ACP => pimeloyl-ACP (module M00572, partly present)]
(1) Malonyl-[acyl-carrier protein] <=> Malonyl-[acp] methyl ester. S-Adenosyl-L-methionine + Malonyl-[acyl-carrier protein] <=> S-Adenosyl-L-homocysteine + Malonyl-[acp] methyl ester (R09543, EC 2.1.1.197). Catalysed by malonyl-CoA O-methyltransferase: AA042_07930.
(2) Malonyl-[acp] methyl ester <=> 3-Ketoglutaryl-[acp] methyl ester. Malonyl-[acp] methyl ester + Malonyl-[acyl-carrier protein] <=> 3-Ketoglutaryl-[acp] methyl ester + CO2 + Acyl-carrier protein (R10115, EC 2.3.1.179, 2.3.1.41). Catalysed by 3-oxoacyl-[acyl-carrier-protein] synthase I: AA042_17695; 3-oxoacyl-[acyl-carrier-protein] synthase II: AA042_03475, AA042_12120.
(3) 3-Ketoglutaryl-[acp] methyl ester <=> 3-Hydroxyglutaryl-[acp] methyl ester. 3-Ketoglutaryl-[acp] methyl ester + NADPH + H+ <=> 3-Hydroxyglutaryl-[acp] methyl ester + NADP+ (R10116, EC 1.1.1.100). Catalysed by 3-oxoacyl-[acyl-carrier protein] reductase: AA042_00465, fabG, AA042_12125, AA042_13360, AA042_18420, AA042_21420.
(4) 3-Hydroxyglutaryl-[acp] methyl ester <=> Enoylglutaryl-[acp] methyl ester. 3-Hydroxyglutaryl-[acp] methyl ester <=> Enoylglutaryl-[acp] methyl ester + H2O (R10117, EC 4.2.1.59). Catalysed by 3-hydroxyacyl-[acyl-carrier-protein] dehydratase: AA042_15845.
(5) Enoylglutaryl-[acp] methyl ester <=> Glutaryl-[acp] methyl ester. Enoylglutaryl-[acp] methyl ester + NADPH + H+ <=> Glutaryl-[acp] methyl ester + NADP+ (R10118, EC 1.3.1.10). Catalysed by enoyl-[acyl-carrier protein] reductase I: AA042_17235.
(6) Glutaryl-[acp] methyl ester <=> 3-Ketopimeloyl-[acp] methyl ester. Glutaryl-[acp] methyl ester + Malonyl-[acyl-carrier protein] <=> 3-Ketopimeloyl-[acp] methyl ester + CO2 + Acyl-carrier protein (R10119, EC 2.3.1.179, 2.3.1.41). Catalysed by 3-oxoacyl-[acyl-carrier-protein] synthase I: AA042_17695; 3-oxoacyl-[acyl-carrier-protein] synthase II: AA042_03475, AA042_12120.
(7) 3-Ketopimeloyl-[acp] methyl ester <=> 3-Hydroxypimeloyl-[acp] methyl ester. 3-Ketopimeloyl-[acp] methyl ester + NADPH + H+ <=> 3-Hydroxypimeloyl-[acp] methyl ester + NADP+ (R10120, EC 1.1.1.100). Catalysed by 3-oxoacyl-[acyl-carrier protein] reductase: AA042_00465, fabG, AA042_12125, AA042_13360, AA042_18420, AA042_21420.
(8) 3-Hydroxypimeloyl-[acp] methyl ester <=> Enoylpimeloyl-[acp] methyl ester. 3-Hydroxypimeloyl-[acp] methyl ester <=> Enoylpimeloyl-[acp] methyl ester + H2O (R10121, EC 4.2.1.59). Catalysed by 3-hydroxyacyl-[acyl-carrier-protein] dehydratase: AA042_15845.
(9) Enoylpimeloyl-[acp] methyl ester <=> Pimeloyl-[acyl-carrier protein] methyl ester. Enoylpimeloyl-[acp] methyl ester + NADPH + H+ <=> Pimeloyl-[acyl-carrier protein] methyl ester + NADP+ (R10122, EC 1.3.1.10). Catalysed by enoyl-[acyl-carrier protein] reductase I: AA042_17235.
(10) Pimeloyl-[acyl-carrier protein] methyl ester <=> Pimeloyl-[acyl-carrier protein]. Reaction R09725. No gene is listed for this step.

[Cobalamin biosynthesis, aerobic, uroporphyrinogen III => precorrin 2 => cobyrinate a,c-diamide (module M00925, partly present)]
(1) Uroporphyrinogen III <=> Precorrin 2. 2 S-Adenosyl-L-methionine + Uroporphyrinogen III <=> 2 S-Adenosyl-L-homocysteine + Precorrin 2 (R03194, EC 2.1.1.107). Catalysed by uroporphyrin-III C-methyltransferase / precorrin-2 dehydrogenase / sirohydrochlorin ferrochelatase: AA042_02035; uroporphyrin-III C-methyltransferase: AA042_11045.
(2) Precorrin 2 <=> Precorrin 3A. S-Adenosyl-L-methionine + Precorrin 2 <=> S-Adenosyl-L-homocysteine + Precorrin 3A + H+ (R03948, EC 2.1.1.130). Catalysed by precorrin-2/cobalt-factor-2 C20-methyltransferase: AA042_13095.
(3) Precorrin 3A <=> Precorrin 3B. Precorrin 3A + Oxygen + NADH + H+ <=> Precorrin 3B + NAD+ + H2O (R05217, EC 1.14.13.83). Catalysed by precorrin-3B synthase: AA042_13085.
(4) Precorrin 3B <=> Precorrin 4. S-Adenosyl-L-methionine + Precorrin 3B <=> S-Adenosyl-L-homocysteine + Precorrin 4 (R05180, EC 2.1.1.131). Catalysed by cobalt-precorrin 5A hydrolase / cobalt-factor III methyltransferase / precorrin-3B C17-methyltransferase: AA042_13100.
(5) Precorrin 4 <=> Precorrin 5. S-Adenosyl-L-methionine + Precorrin 4 <=> S-Adenosyl-L-homocysteine + Precorrin 5 (R05181, EC 2.1.1.133). Catalysed by precorrin-4/cobalt-precorrin-4 C11-methyltransferase: AA042_20060.
(6) Precorrin 5 <=> Precorrin 6X. Precorrin 6X + Acetate + S-Adenosyl-L-homocysteine <=> Precorrin 5 + S-Adenosyl-L-methionine + H2O (R05219, EC 2.1.1.152). Catalysed by precorrin-6A synthase: AA042_20350.
(7) Precorrin 6X <=> Precorrin 6Y. Precorrin 6Y + NADP+ <=> Precorrin 6X + NADPH + H+ (R05150, EC 1.3.1.54). Catalysed by precorrin-6A/cobalt-precorrin-6A reductase: AA042_13065.
(8) Precorrin 6Y <=> Precorrin 8X. Reaction R05149. No gene is listed for this step.
(9) Precorrin 8X <=> Hydrogenobyrinate (R05177, EC 5.4.99.61). Catalysed by precorrin-8X/cobalt-precorrin-8 methylmutase: AA042_13090.
(10) Hydrogenobyrinate <=> Hydrogenobyrinate a,c diamide. Hydrogenobyrinate + 2 L-Glutamine + 2 ATP + 2 H2O <=> Hydrogenobyrinate a,c diamide + 2 Orthophosphate + 2 L-Glutamate + 2 ADP (R05224, EC 6.3.5.9). Catalysed by cobyrinic acid a,c-diamide synthase: AA042_03940.
(11) Hydrogenobyrinate a,c diamide <=> Cob(II)yrinate a,c diamide. Reaction R05227. No gene is listed for this step.

[Cobalamin biosynthesis, anaerobic, uroporphyrinogen III => sirohydrochlorin => cobyrinate a,c-diamide (module M00924, partly present)]
(1) Uroporphyrinogen III <=> Precorrin 2. Reaction R03194 (AA042_02035, AA042_11045), as in step 1 of module M00925.
(2) Precorrin 2 <=> Sirohydrochlorin. Precorrin 2 + NAD+ <=> Sirohydrochlorin + NADH + H+ (R03947, EC 1.3.1.76). Catalysed by uroporphyrin-III C-methyltransferase / precorrin-2 dehydrogenase / sirohydrochlorin ferrochelatase: AA042_02035.
(3) Sirohydrochlorin <=> Cobalt-sirohydrochlorin. Reaction R05807. No gene is listed for this step.
(4) Cobalt-sirohydrochlorin <=> Cobalt-factor III. Cobalt-sirohydrochlorin + S-Adenosyl-L-methionine <=> Cobalt-factor III + S-Adenosyl-L-homocysteine (R05808, EC 2.1.1.151). Catalysed by precorrin-2/cobalt-factor-2 C20-methyltransferase: AA042_13095.
(5) Cobalt-factor III <=> Cobalt-precorrin 4. S-Adenosyl-L-methionine + Cobalt-factor III + Reduced acceptor <=> S-Adenosyl-L-homocysteine + Cobalt-precorrin 4 + Acceptor (R11580, EC 2.1.1.272). Catalysed by cobalt-precorrin 5A hydrolase / cobalt-factor III methyltransferase / precorrin-3B C17-methyltransferase: AA042_13100.
(6) Cobalt-precorrin 4 <=> Cobalt-precorrin 5A. Cobalt-precorrin 4 + S-Adenosyl-L-methionine <=> Cobalt-precorrin 5A + S-Adenosyl-L-homocysteine (R05810, EC 2.1.1.271). Catalysed by precorrin-4/cobalt-precorrin-4 C11-methyltransferase: AA042_20060.
(7) Cobalt-precorrin 5A <=> Cobalt-precorrin 5B. Cobalt-precorrin 5A + H2O <=> Cobalt-precorrin 5B + Acetaldehyde (R07772, EC 3.7.1.12). Catalysed by cobalt-precorrin 5A hydrolase: AA042_20065; cobalt-precorrin 5A hydrolase / cobalt-factor III methyltransferase / precorrin-3B C17-methyltransferase: AA042_13100.
(8) Cobalt-precorrin 5B <=> Cobalt-precorrin 6. Reaction R07773. No gene is listed for this step.
(9) Cobalt-precorrin 6 <=> Cobalt-dihydro-precorrin 6. Cobalt-precorrin 6 + NADH + H+ <=> Cobalt-dihydro-precorrin 6 + NAD+ (R05812, EC 1.3.1.106). Catalysed by precorrin-6A/cobalt-precorrin-6A reductase: AA042_13065.
(10) Cobalt-dihydro-precorrin 6 <=> Cobalt-precorrin 7. Reaction R07774. No gene is listed for this step.
(11) Cobalt-precorrin 7 <=> Cobalt-precorrin 8. Reaction R07775. No gene is listed for this step.
(12) Cobalt-precorrin 8 <=> Cobyrinate (R05814, EC 5.4.99.60). Catalysed by precorrin-8X/cobalt-precorrin-8 methylmutase: AA042_13090.
(13) Cobyrinate <=> Cob(II)yrinate a,c diamide. Cobyrinate + 2 L-Glutamine + 2 ATP + 2 H2O <=> Cob(II)yrinate a,c diamide + 2 L-Glutamate + 2 ADP + 2 Orthophosphate (R05815, EC 6.3.5.11). Catalysed by cobyrinic acid a,c-diamide synthase: AA042_03940.

[Leucine degradation, leucine => acetoacetate + acetyl-CoA (module M00036, partly present)]
(1) L-Leucine <=> 4-Methyl-2-oxopentanoate. L-Leucine + 2-Oxoglutarate <=> 4-Methyl-2-oxopentanoate + L-Glutamate (R01090, EC 2.6.1.42). Catalysed by branched-chain amino acid aminotransferase: AA042_12355.
(2) 4-Methyl-2-oxopentanoate + Enzyme N6-(lipoyl)lysine => [Dihydrolipoyllysine-residue (2-methylpropanoyl)transferase] S-(3-methylbutanoyl)dihydrolipoyllysine. 4-Methyl-2-oxopentanoate + Thiamin diphosphate <=> 3-Methyl-1-hydroxybutyl-ThPP + CO2 (R07601, EC 1.2.4.4). Catalysed by 2-oxoisovalerate dehydrogenase E1 component subunit alpha: AA042_01240; 2-oxoisovalerate dehydrogenase E1 component subunit beta: AA042_01245. Then: 3-Methyl-1-hydroxybutyl-ThPP + Enzyme N6-(lipoyl)lysine <=> [Dihydrolipoyllysine-residue (2-methylpropanoyl)transferase] S-(3-methylbutanoyl)dihydrolipoyllysine + Thiamin diphosphate (R07602, EC 1.2.4.4). Catalysed by 2-oxoisovalerate dehydrogenase E1 component subunit alpha: AA042_01240; 2-oxoisovalerate dehydrogenase E1 component subunit beta: AA042_01245.
(3) [Dihydrolipoyllysine-residue (2-methylpropanoyl)transferase] S-(3-methylbutanoyl)dihydrolipoyllysine <=> 3-Methylbutanoyl-CoA + Enzyme N6-(dihydrolipoyl)lysine. Reaction R04097. No gene is listed for this step.
(4) Enzyme N6-(dihydrolipoyl)lysine <=> Enzyme N6-(lipoyl)lysine. Reaction R07618 (AA042_01255, AA042_02280), as in step 6 of module M00009.
(5) From the product of step 3: 3-Methylbutanoyl-CoA <=> 3-Methylcrotonyl-CoA. 3-Methylbutanoyl-CoA + FAD <=> 3-Methylcrotonyl-CoA + FADH2 (R04095, EC 1.3.8.4, 1.3.8.7). Catalysed by acyl-CoA dehydrogenase: AA042_17395; isovaleryl-CoA dehydrogenase: AA042_17370.
(6) 3-Methylcrotonyl-CoA <=> 3-Methylglutaconyl-CoA. ATP + 3-Methylcrotonyl-CoA + HCO3- <=> ADP + Orthophosphate + 3-Methylglutaconyl-CoA (R04138, EC 6.4.1.4). Catalysed by 3-methylcrotonyl-CoA carboxylase alpha subunit: AA042_17355; 3-methylcrotonyl-CoA carboxylase beta subunit: AA042_17365.
(7) 3-Methylglutaconyl-CoA <=> (S)-3-Hydroxy-3-methylglutaryl-CoA. (S)-3-Hydroxy-3-methylglutaryl-CoA <=> 3-Methylglutaconyl-CoA + H2O (R02085, EC 4.2.1.18). Catalysed by methylglutaconyl-CoA hydratase: AA042_17360.
(8) (S)-3-Hydroxy-3-methylglutaryl-CoA <=> Acetoacetate. (S)-3-Hydroxy-3-methylglutaryl-CoA <=> Acetyl-CoA + Acetoacetate (R01360, EC 4.1.3.4). Catalysed by hydroxymethylglutaryl-CoA lyase: AA042_17380.

[KDO2-lipid A biosynthesis, Raetz pathway, LpxL-LpxM type (module M00060, partly present)]
(1) UDP-N-acetyl-alpha-D-glucosamine <=> UDP-3-O-(3-hydroxytetradecanoyl)-N-acetylglucosamine. (3R)-3-Hydroxytetradecanoyl-[acyl-carrier protein] + UDP-N-acetyl-alpha-D-glucosamine <=> Acyl-carrier protein + UDP-3-O-(3-hydroxytetradecanoyl)-N-acetylglucosamine (R04567, EC 2.3.1.129). Catalysed by UDP-N-acetylglucosamine acyltransferase: AA042_15850.
(2) UDP-3-O-(3-hydroxytetradecanoyl)-N-acetylglucosamine <=> UDP-3-O-(3-hydroxytetradecanoyl)-D-glucosamine. UDP-3-O-(3-hydroxytetradecanoyl)-N-acetylglucosamine + H2O <=> UDP-3-O-(3-hydroxytetradecanoyl)-D-glucosamine + Acetate (R04587, EC 3.5.1.108). Catalysed by UDP-3-O-[3-hydroxymyristoyl] N-acetylglucosamine deacetylase: AA042_05595.
(3) UDP-3-O-(3-hydroxytetradecanoyl)-D-glucosamine <=> UDP-2,3-bis(3-hydroxytetradecanoyl)glucosamine. Reaction R04550. No gene is listed for this step.
(4) UDP-2,3-bis(3-hydroxytetradecanoyl)glucosamine <=> Lipid X. UDP-2,3-bis(3-hydroxytetradecanoyl)glucosamine + H2O <=> UMP + Lipid X (R04549, EC 3.6.1.54). Catalysed by UDP-2,3-diacylglucosamine hydrolase: AA042_17165.
(5) UDP-2,3-bis(3-hydroxytetradecanoyl)glucosamine + Lipid X <=> Lipid A disaccharide. UDP-2,3-bis(3-hydroxytetradecanoyl)glucosamine + Lipid X <=> UDP + Lipid A disaccharide (R04606, EC 2.4.1.182). Catalysed by lipid-A-disaccharide synthase: AA042_15855.
(6) Lipid A disaccharide <=> 2,3,2'3'-Tetrakis(3-hydroxytetradecanoyl)-D-glucosaminyl-1,6-beta-D-glucosamine 1,4'-bisphosphate. ATP + Lipid A disaccharide <=> ADP + 2,3,2'3'-Tetrakis(3-hydroxytetradecanoyl)-D-glucosaminyl-1,6-beta-D-glucosamine 1,4'-bisphosphate (R04657, EC 2.7.1.130). Catalysed by tetraacyldisaccharide 4'-kinase: AA042_03560.
(7) 2,3,2'3'-Tetrakis(3-hydroxytetradecanoyl)-D-glucosaminyl-1,6-beta-D-glucosamine 1,4'-bisphosphate <=> 3-Deoxy-D-manno-octulosonyl-lipid IV(A). 2,3,2'3'-Tetrakis(3-hydroxytetradecanoyl)-D-glucosaminyl-1,6-beta-D-glucosamine 1,4'-bisphosphate + CMP-3-deoxy-D-manno-octulosonate <=> 3-Deoxy-D-manno-octulosonyl-lipid IV(A) + CMP (R04658, EC 2.4.99.12). Catalysed by 3-deoxy-D-manno-octulosonic-acid transferase: AA042_12490.
(8) 3-Deoxy-D-manno-octulosonyl-lipid IV(A) <=> KDO2-lipid IVA. 3-Deoxy-D-manno-octulosonyl-lipid IV(A) + CMP-3-deoxy-D-manno-octulosonate <=> KDO2-lipid IVA + CMP (R05074, EC 2.4.99.13). Catalysed by 3-deoxy-D-manno-octulosonic-acid transferase: AA042_12490.
(9) KDO2-lipid IVA <=> Lauroyl-KDO2-lipid IV(A). Dodecanoyl-[acyl-carrier protein] + KDO2-lipid IVA <=> Lauroyl-KDO2-lipid IV(A) + Acyl-carrier protein (R05146, EC 2.3.1.241). Catalysed by Kdo2-lipid IVA lauroyltransferase/acyltransferase: AA042_02430, AA042_10330.
(10) Lauroyl-KDO2-lipid IV(A) <=> KDO2-lipid A. Reaction R05075. No gene is listed for this step.

[Ubiquinone biosynthesis, prokaryotes, chorismate (+ polyprenyl-PP) => ubiquinol (module M00117, partly present)]
(1) Chorismate <=> 4-Hydroxybenzoate. 4-Hydroxybenzoate + Pyruvate <=> Chorismate (R01302, EC 4.1.3.40). Catalysed by chorismate lyase: AA042_09705.
(2) 4-Hydroxybenzoate + all-trans-Polyprenyl diphosphate <=> 4-Hydroxy-3-polyprenylbenzoate. Reaction R05000. No gene is listed for this step.
(3) 4-Hydroxy-3-polyprenylbenzoate <=> 2-Polyprenylphenol. 2-Polyprenylphenol + CO2 <=> 4-Hydroxy-3-polyprenylbenzoate (R04985, EC 4.1.1.98). Catalysed by 4-hydroxy-3-polyprenylbenzoate decarboxylase: AA042_11145; flavin prenyltransferase: AA042_06875.
(4) 2-Polyprenylphenol <=> 2-Polyprenyl-6-hydroxyphenol. 2-Polyprenylphenol + NADPH + H+ + Oxygen <=> 2-Polyprenyl-6-hydroxyphenol + NADP+ + H2O (R08768, EC 1.14.13.240). Catalysed by 2-polyprenylphenol 6-hydroxylase: AA042_11235.
(5) 2-Polyprenyl-6-hydroxyphenol <=> 2-Polyprenyl-6-methoxyphenol. 2-Polyprenyl-6-hydroxyphenol + S-Adenosyl-L-methionine <=> 2-Polyprenyl-6-methoxyphenol + S-Adenosyl-L-homocysteine (R08769, EC 2.1.1.222). Catalysed by 2-polyprenyl-6-hydroxyphenyl methylase / 3-demethylubiquinone-9 3-methyltransferase: AA042_01950.
(6) 2-Polyprenyl-6-methoxyphenol <=> 2-Methoxy-6-all-trans-polyprenyl-1,4-benzoquinol. 2-Polyprenyl-6-methoxyphenol + Oxygen <=> 2-Methoxy-6-all-trans-polyprenyl-1,4-benzoquinol + H2O (R12658, EC 1.14.13.-). Catalysed by 2-octaprenyl-6-methoxyphenol hydroxylase: AA042_11230.
(7) 2-Methoxy-6-all-trans-polyprenyl-1,4-benzoquinol <=> 5-Methoxy-2-methyl-3-(all-trans-polyprenyl)benzene-1,4-diol. S-Adenosyl-L-methionine + 2-Methoxy-6-all-trans-polyprenyl-1,4-benzoquinol <=> S-Adenosyl-L-homocysteine + 5-Methoxy-2-methyl-3-(all-trans-polyprenyl)benzene-1,4-diol (R09737, EC 2.1.1.201). Catalysed by demethylmenaquinone methyltransferase / 2-methoxy-6-polyprenyl-1,4-benzoquinol methylase: AA042_11895.
(8) 5-Methoxy-2-methyl-3-(all-trans-polyprenyl)benzene-1,4-diol <=> 3-Demethylubiquinol. 5-Methoxy-2-methyl-3-(all-trans-polyprenyl)benzene-1,4-diol + Reduced acceptor + Oxygen <=> 3-Demethylubiquinol + Acceptor + H2O (R12067, EC 1.14.99.60). Catalysed by 3-demethoxyubiquinol 3-hydroxylase: AA042_07635.
(9) 3-Demethylubiquinol <=> Ubiquinol. S-Adenosyl-L-methionine + 3-Demethylubiquinol <=> S-Adenosyl-L-homocysteine + Ubiquinol (R12657, EC 2.1.1.64). Catalysed by 2-polyprenyl-6-hydroxyphenyl methylase / 3-demethylubiquinone-9 3-methyltransferase: AA042_01950.

[Methionine biosynthesis, aspartate => homoserine => methionine (module M00017, partly present)]
(1) L-Aspartate <=> 4-Phospho-L-aspartate. Reaction R00480 (AA042_16555), as in step 1 of module M00016.
(2) 4-Phospho-L-aspartate <=> L-Aspartate 4-semialdehyde. Reaction R02291 (AA042_19410), as in step 2 of module M00016.
(3) L-Aspartate 4-semialdehyde <=> L-Homoserine. Reaction R01773 (AA042_15520), as in step 3 of module M00018. Alternatively: Reaction R01775 (AA042_15520), as in step 3 of module M00018.
(4) L-Homoserine <=> O-Succinyl-L-homoserine. Succinyl-CoA + L-Homoserine <=> CoA + O-Succinyl-L-homoserine (R01777, EC 2.3.1.46). Catalysed by homoserine O-acetyltransferase/O-succinyltransferase: AA042_08805.
(5) O-Succinyl-L-homoserine <=> L-Cystathionine. Reaction R03260. No gene is listed for this step.
(6) From the product of step 3: L-Homoserine <=> O-Phospho-L-homoserine. Reaction R01771 (AA042_09565), as in step 4 of module M00018.
(7) O-Phospho-L-homoserine <=> L-Cystathionine. Reaction R13363. No gene is listed for this step.
(8) L-Cystathionine <=> L-Homocysteine. L-Cystathionine + H2O <=> L-Homocysteine + Ammonia + Pyruvate (R01286, EC 4.4.1.13). Catalysed by cysteine-S-conjugate beta-lyase: AA042_21365.
(9) L-Homocysteine <=> L-Methionine. 5-Methyltetrahydropteroyltri-L-glutamate + L-Homocysteine <=> Tetrahydropteroyltri-L-glutamate + L-Methionine (R04405, EC 2.1.1.14). Catalysed by 5-methyltetrahydropteroyltriglutamate--homocysteine methyltransferase: AA042_04985.

[Thiamine biosynthesis, prokaryotes, AIR (+ DXP/glycine) => TMP/TPP (module M00895, partly present)]
(1) Sulfur-carrier protein <=> Adenylyl-[sulfur-carrier protein]. Reaction R07459. No gene is listed for this step.
(2) Adenylyl-[sulfur-carrier protein] <=> Thiocarboxy-[sulfur-carrier protein]. [Enzyme]-S-sulfanylcysteine + Adenylyl-[sulfur-carrier protein] + Reduced acceptor <=> AMP + Thiocarboxy-[sulfur-carrier protein] + [Enzyme]-cysteine + Acceptor (R07461, EC 2.8.1.4). Catalysed by tRNA uracil 4-sulfurtransferase: AA042_11640.
(3) New starting compound: Glycine <=> Iminoglycine. Glycine + Oxygen <=> Iminoglycine + Hydrogen peroxide (R07463, EC 1.4.3.19). Catalysed by glycine oxidase: AA042_06255.
(4) 1-Deoxy-D-xylulose 5-phosphate + Iminoglycine + Thiocarboxy-[sulfur-carrier protein] <=> 2-[(2R,5Z)-2-Carboxy-4-methylthiazol-5(2H)-ylidene]ethyl phosphate. 1-Deoxy-D-xylulose 5-phosphate + Iminoglycine + Thiocarboxy-[sulfur-carrier protein] <=> 2-[(2R,5Z)-2-Carboxy-4-methylthiazol-5(2H)-ylidene]ethyl phosphate + Sulfur-carrier protein + 2 H2O (R10247, EC 2.8.1.10). Catalysed by thiazole synthase: AA042_08845.
(5) 2-[(2R,5Z)-2-Carboxy-4-methylthiazol-5(2H)-ylidene]ethyl phosphate <=> 2-(2-Carboxy-4-methylthiazol-5-yl)ethyl phosphate. Reaction R09977. No gene is listed for this step.
(6) New starting compound: Aminoimidazole ribotide <=> 4-Amino-2-methyl-5-(phosphooxymethyl)pyrimidine. Aminoimidazole ribotide + S-Adenosyl-L-methionine <=> 4-Amino-2-methyl-5-(phosphooxymethyl)pyrimidine + 5'-Deoxyadenosine + L-Methionine + Formate + CO (R03472, EC 4.1.99.17). Catalysed by phosphomethylpyrimidine synthase: AA042_12505.
(7) 4-Amino-2-methyl-5-(phosphooxymethyl)pyrimidine <=> 4-Amino-5-hydroxymethyl-2-methylpyrimidine diphosphate. ATP + 4-Amino-2-methyl-5-(phosphooxymethyl)pyrimidine <=> ADP + 4-Amino-5-hydroxymethyl-2-methylpyrimidine diphosphate (R04509, EC 2.7.4.7). Catalysed by hydroxymethylpyrimidine/phosphomethylpyrimidine kinase: AA042_06685.
(8) 4-Amino-5-hydroxymethyl-2-methylpyrimidine diphosphate + 2-(2-Carboxy-4-methylthiazol-5-yl)ethyl phosphate <=> Thiamin monophosphate. 4-Amino-5-hydroxymethyl-2-methylpyrimidine diphosphate + 2-(2-Carboxy-4-methylthiazol-5-yl)ethyl phosphate <=> Thiamin monophosphate + Diphosphate + CO2 (R10712, EC 2.5.1.3). Catalysed by thiamine-phosphate pyrophosphorylase: AA042_06690.
